Sinorhizobium_meliloti_BL225C_SEED_model (diCenzo-GC/S_meliloti_pSymA_swapping): genome-scale metabolic model of Sinorhizobium meliloti BL225C
File BL225C_Kbase.xml in the GitHub repository diCenzo-GC/S_meliloti_pSymA_swapping.

The model has 1279 reactions, 1255 metabolites and 1238 genes. Metabolites by compartment: cytosol_0 1059, extracellular_0 196.
The model file names no subsystems; reactions are grouped by the subsystem or pathway that their identifiers have in BiGG, VMH, KEGG or MetaCyc, so a group may be only a fragment of its pathway.

Subsystems (reactions, genes):
- Reactions with no subsystem: 343, 313
- Transport: 117, 250
- Exchange and demand reactions: 99, 0
- Purine metabolism: 66, 108
- Pyrimidine metabolism: 46, 40
- Fatty acid biosynthesis: 32, 23
- Glycine, serine and threonine metabolism: 31, 58
- Porphyrin and chlorophyll metabolism: 29, 23
- Arginine and proline metabolism: 25, 35
- Valine, leucine and isoleucine degradation: 24, 27
- Glycolysis / Gluconeogenesis: 21, 42
- Pentose phosphate pathway: 21, 35
- Phenylalanine, tyrosine and tryptophan biosynthesis: 18, 18
- Fatty acid elongation: 18, 10
- Glyoxylate and dicarboxylate metabolism: 17, 37
- Histidine metabolism: 16, 33
- Alanine, aspartate and glutamate metabolism: 15, 32
- Cysteine and methionine metabolism: 15, 17
- Pentose and glucuronate interconversions: 14, 16
- Nicotinate and nicotinamide metabolism: 14, 16
- Folate biosynthesis: 13, 11
- Amino sugar and nucleotide sugar metabolism: 11, 21
- Citrate cycle (TCA cycle): 11, 9
- Vitamin B6 metabolism: 11, 10
- Terpenoid backbone biosynthesis: 11, 6
- Pantothenate and CoA biosynthesis: 11, 11
- Valine, leucine and isoleucine biosynthesis: 10, 7
- Galactose metabolism: 10, 18
- Ubiquinone and other terpenoid-quinone biosynthesis: 9, 13
- Pyruvate metabolism: 9, 19
- Lipopolysaccharide biosynthesis: 8, 8
- Riboflavin metabolism: 8, 6
- One carbon pool by folate: 8, 10
- Lysine biosynthesis: 8, 7
- Propanoate metabolism: 7, 10
- Nitrogen metabolism: 7, 10
- Benzoate degradation: 6, 13
- Streptomycin biosynthesis: 6, 10
- Phenylalanine metabolism: 6, 11
- Thiamine metabolism: 6, 7
- Peptidoglycan biosynthesis: 6, 5
- Fructose and mannose metabolism: 6, 8
- Lysine degradation: 5, 5
- Glycerolipid metabolism: 5, 22
- Fatty Acid Degradation: 5, 11
- Carbon fixation in photosynthetic organisms: 5, 13
- Glycerophospholipid metabolism: 5, 7
- Inositol phosphate metabolism: 5, 8
- Glutathione metabolism: 5, 10
- Naphthalene degradation: 4, 3
- Ascorbate and aldarate metabolism: 4, 4
- L-idonate degradation: 3, 3
- Starch and sucrose metabolism: 3, 4
- Carotenoid biosynthesis: 3, 1
- D-Glutamine and D-glutamate metabolism: 3, 3
- Butanoate metabolism: 3, 9
- beta-Alanine metabolism: 3, 4
- D-Alanine metabolism: 3, 6
- Tyrosine metabolism: 3, 3
- Taurine and hypotaurine metabolism: 2, 4
- Methane metabolism: 2, 4
- Aminobenzoate degradation: 2, 5
- Synthesis and degradation of ketone bodies: 2, 2
- Tryptophan metabolism: 2, 3
- Sulfur metabolism: 2, 2
- long-chain fatty acid activation: 2, 4
- Butirosin and neomycin biosynthesis: 2, 1
- aerobic respiration I (cytochrome c): 2, 7
- glycerol-3-phosphate to cytochrome bo oxidase electron transfer: 2, 1
- Polycyclic aromatic hydrocarbon degradation: 1, 1
- pentose phosphate pathway (oxidative branch) I: 1, 1
- superoxide radicals degradation: 1, 2
- trehalose biosynthesis I: 1, 1
- Selenocompound metabolism: 1, 1
- superpathway of chorismate metabolism: 1, 1
- Dioxin degradation: 1, 1
- Biosynthesis of siderophore group nonribosomal peptides: 1, 1
- L-valine degradation I: 1, 1
- superpathway of (Kdo)2-lipid A biosynthesis: 1, 2
- superpathway of phospholipid biosynthesis I (bacteria): 1, 2
- ATP biosynthesis: 1, 6
- Cyanoamino acid metabolism: 1, 1
- pyruvate to cytochrome bo oxidase electron transfer: 1, 1
- Phosphonate and phosphinate metabolism: 1, 1
- superpathway of histidine, purine, and pyrimidine biosynthesis: 1, 1
- choline-O-sulfate degradation: 1, 1
- rubber biosynthesis: 1, 1
- Carbon fixation pathways in prokaryotes: 1, 5
- (aminomethyl)phosphonate degradation: 1, 1
- Styrene degradation: 1, 2
- aminopropanol phosphate biosynthesis II: 1, 0
- Tropane, piperidine and pyridine alkaloid biosynthesis: 1, 0

Biomass reaction GramNegativeBiomass auto biomass: 0.010648 Dianteisoheptadecanoylphosphatidylglycerol + 0.00309647 FAD + 0.00309647 2-Demethylmenaquinone 8 + 0.241799 L-Isoleucine + 0.50987 Glycine + 0.010648 Diisoheptadecanoylphosphatidylethanolamine + 0.00309647 NADP + 0.427934 L-Alanine + Protein biosynthesis + 0.0761465 L-Cysteine + 0.010648 Diisoheptadecanoylphosphatidylglycerol + 0.00309647 Zn2+ + 0.0250106 core oligosaccharide lipid A + 35.5403 H2O + 0.127801 L-Methionine + 0.154519 L-Phenylalanine + 0.0160207 dGTP + 0.0250106 Peptidoglycan polymer (n subunits) + 0.120677 L-Tyrosine + 0.00309647 CoA + 0.010648 Dianteisoheptadecanoylphosphatidylethanolamine + 0.00309647 Siroheme + 0.135407 GTP + 0.00309647 Cl- + 0.00309647 5-Methyltetrahydrofolate + 0.184355 L-Proline + 0.0908319 UTP + 0.00309647 Tetrahydrofolate + 0.00309647 Cu2+ + 0.352233 L-Valine + 0.010648 Stearoylcardiolipin (B. subtilis) + 0.00309647 10-Formyltetrahydrofolate + 0.375389 L-Leucine + 0.00309647 Spermidine + 0.00309647 Mn2+ + 0.00309647 Mg + 0.200831 L-Aspartate + 0.211073 L-Threonine + 0.285438 L-Lysine + 0.00309647 Putrescine + 0.00309647 Sulfate + 0.010648 Phosphatidylglycerol dioctadecanoyl + 0.010648 Isoheptadecanoylcardiolipin (B. subtilis) + 0.0792636 L-Histidine + 0.0472019 L-Tryptophan + RNA transcription + 0.00309647 TPP + 0.200831 L-Asparagine + 0.0250106 Bactoprenyl diphosphate + 0.179456 L-Serine + 0.219088 L-Glutamine + DNA replication + 0.00309647 Riboflavin + 0.00309647 Ca2+ + 0.0160207 dCTP + 0.00309647 Fe2+ + 0.010648 Anteisoheptadecanoylcardiolipin (B. subtilis) + 0.00309647 GSH + 0.00309647 Pyridoxal phosphate + 0.00309647 NAD + 0.00309647 Calomide + 0.00309647 Menaquinone 8 + 0.0160207 TTP + 0.00309647 Co2+ + 0.00309647 K+ + 0.0160207 dATP + 0.00309647 Ubiquinone-8 + 40.1102 ATP + 0.00309647 fe3 + 0.00309647 ACP + 0.00309647 S-Adenosyl-L-methionine + 0.0841036 CTP + 0.010648 phosphatidylethanolamine dioctadecanoyl + 0.246697 L-Arginine + 0.00309647 Heme + 0.219088 L-Glutamate => 40 ADP + 0.0250106 Peptidoglycan polymer (n-1 subunits) + 0.00309647 Dimethylbenzimidazole + 40 H+ + 0.00309647 Cobinamide + 0.00309647 apo-ACP + Biomass + 0.484601 PPi + 39.9969 Phosphate